One carbon pool by folate in Thermobaculum terrenum
Subsystem of 166501.0 (lanl/friendlyNets), a genome-scale metabolic model of Thermobaculum terrenum. It holds 8 reactions and 6 genes.
The model file names no subsystems; reactions are grouped by the subsystem or pathway that their identifiers have in BiGG, VMH, KEGG or MetaCyc, so a group may be only a fragment of its pathway.

reaction | equation | compartment | EC | gene rule | PMID
rxn00910_c0: 5-methyltetrahydrofolate:NADP+ oxidoreductase | 5-Methyltetrahydrofolate + NADP <-> 5-10-Methylenetetrahydrofolate + NADPH + H+ | cytosol | 1.5.1.20 | ACZ42095.1 | -
rxn00907_c0: 5,10-methylenetetrahydrofolate:NADP+ oxidoreductase | NADP + 5-10-Methylenetetrahydrofolate <-> 5-10-Methenyltetrahydrofolate + NADPH | cytosol | 1.5.1.5 | ACZ41980.1 | -
rxn01211_c0: 5,10-Methenyltetrahydrofolate 5-hydrolase(decyclizing) | H2O + 5-10-Methenyltetrahydrofolate <-> H+ + 10-Formyltetrahydrofolate | cytosol | 3.5.4.9 | ACZ41980.1 | -
rxn01654_c0: 5-Formiminotetrahydrofolate ammonia-lyase (cyclizing) | NH3 + 5-10-Methenyltetrahydrofolate -> 5-Formiminotetrahydrofolate + 2 H+ | cytosol | 4.3.1.4 | ACZ41611.1 | -
rxn03005_c0: rxn03005 | N-Formyl-GAR + 2 H+ + Tetrahydrofolate <-> GAR + H2O + 5-10-Methenyltetrahydrofolate | cytosol | 2.1.2.2 | ACZ42313.1 | -
rxn01652_c0: S-Aminomethyldihydrolipoylprotein:(6S)-tetrahydrofolate aminomethyltransferase (ammonia-forming) | H2O + 5-10-Methenyltetrahydrofolate <-> 5-Formyltetrahydrofolate + H+ | cytosol | 2.1.2.10 | ACZ40954.1 | -
rxn00686_c0: 5,6,7,8-Tetrahydrofolate:NADP+ oxidoreductase | NADP + Tetrahydrofolate <-> NADPH + H+ + Dihydrofolate | cytosol | 1.5.1.3 | ACZ43655.1 | -
rxn01602_c0: Dihydrofolate:NADP+ oxidoreductase | Dihydrofolate + NADP <-> Folate + NADPH + H+ | cytosol | 1.5.1.3 | ACZ43655.1 | -

Genes: ACZ42095.1, ACZ41980.1, ACZ41611.1, ACZ42313.1, ACZ40954.1, ACZ43655.1